Path2Models BMID000000140740: Sesquiterpenoid and triterpenoid biosynthesis
Organism: Burkholderia mallei (strain NCTC 10229)
6 reactions and 4 genes.
The model assigns no subsystems; reactions are grouped by the KEGG pathway of their KEGG reaction, so a group may be only a fragment of its pathway. Arrows are two-way because the pipeline did not curate directions.

1. farnesyl-diphosphate:farnesyl-diphosphate farnesyltransferase (MNXR59177_i), EC 2.5.1.-, 2.5.1.103, 2.5.1.21, 2.5.1.96
   2 Farnesyl diphosphate <=> diphosphate(3-) + presqualene diphosphate  (intracellular)
   Genes: BMA10229_1133 or MetaCyc_GJI8_4540_MONOMER
   KEGG R00702

2. presqualene-diphosphate diphosphate-lyase (reducing, squalene-forming) (MNXR8602_i), EC 1.3.1.-, 1.3.1.96, 2.5.1.21
   H(+) + presqualene diphosphate + NADPH <=> diphosphate(3-) + squalene + NADP(+)  (intracellular)
   Genes: BMA10229_1133 or MetaCyc_GJI8_4540_MONOMER
   KEGG R02872

3. squalene,NADPH:oxygen oxidoreductase (2,3-epoxidizing) (MNXR4898_i), EC 1.14.13.132, 1.14.99.7
   H(+) + squalene + dioxygen + NADPH <=> (S)-2,3-epoxysqualene + H2O + NADP(+)  (intracellular)
   KEGG R02874

4. 2-trans,6-trans-farnesol:NADP+ 1-oxidoreductase (MNXR7098_i), EC 1.1.1.216
   H(+) + (2E,6E)-farnesal + NADPH <=> (2E,6E)-farnesol + NADP(+)  (intracellular)
   KEGG R03264

5. squalene mutase (cyclizing) (MNXR7569_i), EC 5.4.99.17
   squalene <=> hop-22(29)-ene  (intracellular)
   Genes: BMA10229_1409 or MetaCyc_GJI8_4816_MONOMER
   KEGG R07322

6. squalene mutase (cyclizing) (MNXR7570_i), EC 4.2.1.129, 5.4.99.17
   H2O + squalene <=> hopan-22-ol  (intracellular)
   Genes: BMA10229_1409
   KEGG R07323